Cardiolipin Biosynthesis CL(15:1(9Z)/15:1(11Z)/18:1(11Z)/24:1(9Z)) (PW012188)

Organism: Saccharomyces cerevisiae S288C
Source: YMDB

Reactions of these enzymes among the pathway's metabolites:
1. PA(15:1(9Z)/15:1(11Z)) + Hydrogen Ion + Cytidine triphosphate => Pyrophosphate + CDP-DG(15:1(9Z)/15:1(11Z)); enzyme: Phosphatidate cytidylyltransferase (CDS1), Phosphatidate cytidylyltransferase, mitochondrial (TAM41)
2. CDP-DG(15:1(9Z)/15:1(11Z)) + Glycerol 3-phosphate => PGP(15:1(9Z)/15:1(11Z)) + Hydrogen Ion + Cytidine monophosphate; enzyme: CDP-diacylglycerol--glycerol-3-phosphate 3-phosphatidyltransferase (PGS1)
3. PGP(15:1(9Z)/15:1(11Z)) + Water => Phosphate + PG(15:1(9Z)/15:1(11Z)); enzyme: Phosphatidylglycerophosphatase GEP4, mitochondrial (GEP4)
4. PG(15:1(9Z)/15:1(11Z)) + CDP-DG(18:1(11Z)/24:1(9Z)) => Cytidine monophosphate + Hydrogen Ion + CL(15:1(9Z)/15:1(11Z)/18:1(11Z)/24:1(9Z)); enzyme: Cardiolipin synthase (CRD1)
5. CL(15:1(9Z)/15:1(11Z)/18:1(11Z)/24:1(9Z)) => 1-MLCL(0:0/16:0/16:0/16:0); enzyme: Cld1p (N1P9W4)
6. 2-MLCL(16:0/16:0/16:0/0:0) => CL(15:1(9Z)/15:1(11Z)/18:1(11Z)/24:1(9Z)); enzyme: Taz1p (N1NWI7)

Proteins:
Probable 1-acyl-sn-glycerol-3-phosphate acyltransferase (SLC1, YDL052C, P33333); Glycerol-3-phosphate O-acyltransferase 1 (GPT1, YBL011W, P32784); Glycerol-3-phosphate O-acyltransferase 2 (GPT2, YKR067W, P36148); Lysophospholipid acyltransferase (ALE1, YOR175C, Q08548); CDP-diacylglycerol--glycerol-3-phosphate 3-phosphatidyltransferase (PGS1, YCL004W, P25578); Phosphatidate cytidylyltransferase (CDS1, YBR029C, P38221); Cardiolipin synthase (CRD1, YDL142C, Q07560); Lipase 5 (TGL5, YOR081C, Q12043); Lipase 4 (TGL4, YKR089C, P36165); Phosphatidylglycerophosphatase GEP4, mitochondrial (GEP4, YHR100C, P38812); Taz1p (N1NWI7); Cld1p (N1P9W4); Mitochondrial distribution and morphology protein 35 (MDM35, YKL053C-A, O60200); Mitochondrial distribution and morphology protein 10 (MDM10, YAL010C, P18409); Maintenance of mitochondrial morphology protein 1 (MMM1, YLL006W, P41800); Mitochondrial distribution and morphology protein 34 (MDM34, YGL219C, P53083); Phosphatidate cytidylyltransferase, mitochondrial (TAM41, YGR046W, P53230); Protein UPS1, mitochondrial (UPS1, YLR193C, Q05776); Lysophosphatidic acid:oleoyl-CoA acyltransferase 1 (LOA1, YPR139C, Q06508); Mitochondrial distribution and morphology protein 12 (MDM12, YOL009C, Q92328)

Metabolites:
Coenzyme A; Glycerol 3-phosphate; Pyrophosphate; LPA(16:0/0:0); Cytidine triphosphate; Palmityl-CoA; Dihydroxyacetone phosphate; Cytidine monophosphate; NADPH; NADP; hexadec-2-enoyl-CoA; palmitoyl-CoA; hydron; water; phosphate; PA(16:0/16:1(9Z)); CL(15:1(9Z)/15:1(11Z)/18:1(11Z)/24:1(9Z)); 1-MLCL(0:0/16:0/16:0/16:0); 2-MLCL(16:0/16:0/16:0/0:0); CDP-DG(15:1(9Z)/15:1(11Z)); CDP-DG(18:1(11Z)/24:1(9Z)); PA(15:1(9Z)/15:1(11Z)); PGP(15:1(9Z)/15:1(11Z)); PG(15:1(9Z)/15:1(11Z)); Glycerone phosphate